Cardiolipin Biosynthesis CL(i-14:0/i-15:0/i-20:0/18:2(9Z,11Z)) (SMP0062874, PW063830)

Organism: Homo sapiens
Category: Disease

Steps:
1. NADH + Dihydroxyacetone phosphate + Hydrogen Ion => NAD + Glycerol 3-phosphate; enzyme: Glycerol-3-phosphate dehydrogenase [NAD(+)], cytoplasmic (GPD1)
2. Isotetradecanoyl-CoA + Glycerol 3-phosphate => Coenzyme A + LPA(i-14:0/0:0); enzyme: Glycerol-3-phosphate acyltransferase 1, mitochondrial (GPAM)
3. LPA(i-14:0/0:0) + Isopentadecanoyl-CoA => Coenzyme A + PA(i-14:0/i-15:0); enzyme: 1-acyl-sn-glycerol-3-phosphate acyltransferase epsilon (AGPAT5)
4. Cytidine triphosphate + PA(i-14:0/i-15:0) => CDP-DG(i-14:0/i-15:0) + Pyrophosphate; enzyme: Phosphatidate cytidylyltransferase 2 (CDS2); EC 2.7.7.41
5. CDP-DG(i-14:0/i-15:0) + Glycerol 3-phosphate => PGP(i-14:0/i-15:0) + Cytidine monophosphate; enzyme: CDP-diacylglycerol--glycerol-3-phosphate 3-phosphatidyltransferase, mitochondrial (PGS1); EC 2.7.8.5
6. PGP(i-14:0/i-15:0) + Water => PG(i-14:0/i-15:0) + Phosphate; enzyme: Phosphatidylglycerophosphatase and protein-tyrosine phosphatase 1 (PTPMT1)
7. CDP-DG(i-20:0/18:2(9Z,11Z)) + PG(i-14:0/i-15:0) => Cytidine monophosphate + CL(i-14:0/i-15:0/i-20:0/18:2(9Z,11Z)); enzyme: Cardiolipin synthase (CRLS1)

Linked pathways:
Glycolysis via Dihydroxyacetone phosphate

Proteins:
Phosphatidate cytidylyltransferase 2 (CDS2, O95674); Cardiolipin synthase (CRLS1, Q9UJA2); CDP-diacylglycerol--glycerol-3-phosphate 3-phosphatidyltransferase, mitochondrial (PGS1, Q32NB8); Glycerol-3-phosphate acyltransferase 1, mitochondrial (GPAM, Q9HCL2); Glycerol-3-phosphate dehydrogenase [NAD(+)], cytoplasmic (GPD1, P21695); Phosphatidylglycerophosphatase and protein-tyrosine phosphatase 1 (PTPMT1, Q8WUK0); 1-acyl-sn-glycerol-3-phosphate acyltransferase epsilon (AGPAT5, Q9NUQ2)

Metabolites:
CDP-DG(i-14:0/i-15:0); CDP-DG(i-20:0/18:2(9Z,11Z)); CL(i-14:0/i-15:0/i-20:0/18:2(9Z,11Z)); Coenzyme A; Cytidine monophosphate; Cytidine triphosphate; Dihydroxyacetone phosphate; Glycerol 3-phosphate; Hydrogen Ion; Isopentadecanoyl-CoA; Isotetradecanoyl-CoA; LPA(i-14:0/0:0); NAD; NADH; PA(i-14:0/i-15:0); PG(i-14:0/i-15:0); PGP(i-14:0/i-15:0); Phosphate; Pyrophosphate; Water

Description:
Cardiolipin (CL) is an important component of the inner mitochondrial membrane where it constitutes about 20% of the total lipid composition. It is essential for the optimal function of numerous enzymes that are involved in mitochondrial energy metabolism. (Wikipedia) Cardiolipin biosynthesis occurs mainly in the mitochondria, but there also exists an alternative synthesis route for CDP-diacylglycerol that takes place in the endoplasmic reticulum. This second route may supplement this pathway. All membrane-localized enzymes are coloured dark green in the image. First, dihydroxyacetone phosphate (or glycerone phosphate) from glycolysis is used by the cytosolic enzyme glycerol-3-phosphate dehydrogenase [NAD(+)] to synthesize sn-glycerol 3-phosphate. Second, the mitochondrial outer membrane enzyme glycerol-3-phosphate acyltransferase esterifies an acyl-group to the sn-1 position of sn-glycerol 3-phosphate to form 1-acyl-sn-glycerol 3-phosphate (lysophosphatidic acid or LPA). Third, the enzyme 1-acyl-sn-glycerol-3-phosphate acyltransferase converts LPA into phosphatidic acid (PA or 1,2-diacyl-sn-glycerol 3-phosphate) by esterifying an acyl-group to the sn-2 position of the glycerol backbone. PA is then transferred to the inner mitochondrial membrane to continue cardiolipin synthesis. Fourth, magnesium-dependent phosphatidate cytidylyltransferase catalyzes the conversion of PA into CDP-diacylglycerol. Fifth, CDP-diacylglycerol--glycerol-3-phosphate 3-phosphatidyltransferase synthesizes phosphatidylglycerophosphate (PGP). Sixth, phosphatidylglycerophosphatase and protein-tyrosine phosphatase dephosphorylates PGP to form phosphatidylglycerol (PG). Last, cardiolipin synthase catalyzes the synthesis of cardiolipin by transferring a phosphatidyl group from a second CDP-diacylglycerol to PG. It requires a divalent metal cation cofactor. Newly synthesized cardiolipins undergo remodeling, a process carried out by the enzyme tafazzin. A mutated tafazzin gene disrupts this post-synthetic remodeling and causes Barth syndrome (BTHS), an X-linked human disease (PMID: 16973164). BTHS patients seem to lack acyl specificity and consequently, many potential cardiolipin species can exist (PMID: 16226238).

References:
PMID 16678169, PMID 21173190, PMID 22409430, PMID 18238778, PMID 16460752, PMID 24549054, PMID 7772607, PMID 14702039, PMID 17974005